Purine metabolism in an organism or community that the file does not name
Subsystem of SRR9274862.asm1 (Gibbons-Lab/2021_microbiome_course_data), a genome-scale metabolic model of an organism or community that the file does not name. It holds 11 reactions and 9 genes.
The model file names no subsystems; reactions are grouped by the subsystem or pathway that their identifiers have in BiGG, VMH, KEGG or MetaCyc, so a group may be only a fragment of its pathway.

1. DGTP:pyruvate 2-O-phosphotransferase, cytosol (AGPOP), EC 2.7.1.40
   DGDP + H+ + Phosphoenolpyruvate => DGTP + Pyruvate  (cytosol)
   Genes: k141_34_51

2. ANTDR
   ATP + Reduced FMN => DATP + FMN C17H19N4O9P + H2O  (cytosol)
   Genes: k141_59_4

3. AP3S
   ADP + ATP + 4 H+ => P1,P3-Bis(5-adenosyl) triphosphate + Diphosphate  (cytosol)
   Genes: k141_83_5

4. TPHAP
   H2O + P1,P3-Bis(5-adenosyl) triphosphate => ADP + AMP + 5 H+  (cytosol)

5. Deoxyguanosine kinase (DGNSK), EC 2.7.1.113, 2.7.1.145, 2.7.1.74
   ATP + Deoxyguanosine => ADP + DGMP + H+  (cytosol)
   Genes: k141_30_29

6. GDPDPKE
   ATP + GTP + 6 H+ => AMP + PppGpp  (cytosol)
   Genes: k141_43_83 or k141_69_15

7. GDTPR
   H2O + PppGpp => 8 H+ + Phosphate + Guanosine 3',5'-bis(diphosphate)  (cytosol)
   Genes: k141_34_21 or k141_43_83

8. PPGPPDPE
   H2O + PppGpp => GTP + 7 H+ + Diphosphate  (cytosol)
   Genes: k141_69_15

9. Ribosylpyrimidine nucleosidase (GNNUC), EC 3.2.2.1, 3.2.2.8
   Guanosine + H2O => Guanine + D-Ribose  (cytosol)
   Genes: k141_61_18 or k141_71_28

10. RNTR2_2
   Reduced FMN + GTP => DGTP + FMN C17H19N4O9P + H2O  (cytosol)
   Genes: k141_59_4

11. DATP:pyruvate O2-phosphotransferase Purine metabolism EC:2.7.1.40 (r0280)
   DADP + H+ + Phosphoenolpyruvate => DATP + Pyruvate  (cytosol)
   Genes: k141_34_51